Nicotinate and nicotinamide metabolism in Thermotoga maritima (strain ATCC 43589 / MSB8 / DSM 3109 / JCM 10099)
Subsystem of Path2Models BMID000000142591, a genome-scale metabolic model of Thermotoga maritima (strain ATCC 43589 / MSB8 / DSM 3109 / JCM 10099). It holds 15 reactions and 10 genes.
The model assigns no subsystems; reactions are grouped by the KEGG pathway of their KEGG reaction, so a group may be only a fragment of its pathway. Arrows are two-way because the pipeline did not curate directions.

1. NADP+ 2'-phosphohydrolase, EC 3.1.3.-
   H2O + NADP(+) <-> NAD(+) + phosphate  (intracellular)

2. Deamido-NAD+:L-glutamine amido-ligase (AMP-forming), EC 6.3.1.5, 6.3.5.1
   H2O + ATP + deamido-NAD(2-) + L-glutamine zwitterion <-> H(+) + diphosphate(3-) + AMP + NAD(+) + L-glutamate  (intracellular)
   Genes: MetaCyc_GC6P_670_MONOMER or MetaCyc_GC6P_1284_MONOMER

3. deamido-NAD+:ammonia ligase (AMP-forming), EC 6.3.1.5, 6.3.5.1
   H(+) + diphosphate(3-) + AMP + NAD(+) <-> NH4(+) + ATP + deamido-NAD(2-)  (intracellular)
   Genes: MetaCyc_GC6P_670_MONOMER or MetaCyc_GC6P_1284_MONOMER

4. ATP:nicotinamide-nucleotide adenylyltransferase, EC 2.7.7.1, 2.7.7.18
   H(+) + nicotinate beta-D-ribonucleotide + ATP <-> diphosphate(3-) + deamido-NAD(2-)  (intracellular)
   Genes: MetaCyc_GC6P_97_MONOMER

5. Nicotinate-nucleotide:pyrophosphate phosphoribosyltransferase (carboxylating), EC 2.4.2.19
   2 H(+) + 5-phosphoribosyl diphosphate + quinolinate(2-) <-> diphosphate(3-) + CO(2) + nicotinate beta-D-ribonucleotide  (intracellular)
   Genes: MetaCyc_GC6P_1691_MONOMER

6. Nicotinate D-ribonucleotide:diphosphate phosphoribosyltransferase, EC 2.4.2.11
   H(+) + nicotinate + 5-phosphoribosyl diphosphate <-> diphosphate(3-) + nicotinate beta-D-ribonucleotide  (intracellular)
   Genes: MetaCyc_GC6P_494_MONOMER

7. Nicotinamide-D-ribonucleotide amidohydrolase, EC 3.5.1.42
   H2O + beta-nicotinamide D-ribonucleotide <-> NH4(+) + nicotinate beta-D-ribonucleotide  (intracellular)
   Genes: MetaCyc_GC6P_729_MONOMER

8. Nicotinamide amidohydrolase, EC 3.5.1.19
   H2O + nicotinamide <-> NH4(+) + nicotinate  (intracellular)
   Genes: MetaCyc_GC6P_495_MONOMER

9. ATP:NAD+ 2'-phosphotransferase, EC 2.7.1.23
   H(+) + NADP(+) + ADP <-> ATP + NAD(+)  (intracellular)
   Genes: MetaCyc_GC6P_1781_MONOMER

10. NAD nucleosidase, mitochondrial, EC 3.2.2.5, 3.2.2.6, 3.5.1.-
   H2O + NAD(+) <-> H(+) + nicotinamide + ADP-D-ribose  (intracellular)

11. Nicotinamide D-ribonucleotide phosphoribohydrolase, EC 3.2.2.14
   H2O + beta-nicotinamide D-ribonucleotide <-> H(+) + nicotinamide + D-ribose 5-phosphate  (intracellular)

12. NAD+ phosphohydrolase, EC 3.6.1.22, 3.6.1.9, 6.5.1.2
   H2O + NAD(+) <-> 2 H(+) + AMP + beta-nicotinamide D-ribonucleotide  (intracellular)
   Genes: MetaCyc_GC6P_1929_MONOMER

13. Nicotinamide ribonucleotide phosphohydrolase, EC 3.1.3.5
   H2O + beta-nicotinamide D-ribonucleotide <-> beta-nicotinamide D-riboside + phosphate  (intracellular)
   Genes: MetaCyc_GC6P_1929_MONOMER

14. glycerone phosphate:iminosuccinate alkyltransferase (cyclizing), EC 2.5.1.72
   Iminoaspartate + glycerone phosphate <-> 2 H2O + quinolinate(2-) + phosphate  (intracellular)
   Genes: MetaCyc_GC6P_1690_MONOMER

15. L-aspartate:oxygen oxidoreductase, EC 1.4.3.16
   H(+) + hydrogen peroxide + Iminoaspartate <-> dioxygen + L-aspartate(1-)  (intracellular)